Methylglyoxal Metabolism in Escherichia coli str. K-12 substr. MG1655
Subsystem of reducedModel-iJO-EX_glc(e)-anaerobic (zakandrewking/optSwap), a genome-scale metabolic model of Escherichia coli str. K-12 substr. MG1655. It holds 9 reactions and 8 genes.

1. Aminoacetone:oxygen oxidoreductase(deaminating)(flavin-containing) (AACTOOR), EC 1.4.3.21, 1.4.3.4, 1.4.3.6
   Aminoacetone + H2O + O2 => Hydrogen peroxide + Methylglyoxal + Ammonium  (cytosol)

2. aldose reductase (methylglyoxal) (ALR2), EC 1.1.1, 1.1.1.-
   H+ + Methylglyoxal + NADPH => Acetol + NADP+  (cytosol)
   Genes: dkgA or dkgB or yeaE or gpr

3. glyoxalase III (GLYOX3), EC 4.2.1.130
   H2O + Methylglyoxal => H+ + D-Lactate  (cytosol)

4. D-Lactaldehyde:NAD+ 1-oxidoreductase (LALDO2x), EC 1.1.1.78, 1.1.1.79
   H+ + Methylglyoxal + NADH => D-Lactaldehyde + NAD+  (cytosol)
   Genes: gldA

5. lacaldehyde reductase (R-propane-1,2-diol forming) (LCARR), EC 1.1.1.77
   H+ + D-Lactaldehyde + NADH => (R)-Propane-1,2-diol + NAD+  (cytosol)

6. L-Lactaldehyde:NADP+ 1-oxidoreductase (LALDO3), EC 1.1.1.283, 1.2.1.49
   H+ + Methylglyoxal + NADPH => L-Lactaldehyde + NADP+  (cytosol)

7. lactoylglutathione lyase (LGTHL), EC 4.4.1.5
   Reduced glutathione + Methylglyoxal => (R)-S-Lactoylglutathione  (cytosol)
   Genes: gloA

8. hydroxyacylglutathione hydrolase (GLYOX), EC 3.1.2.6
   H2O + (R)-S-Lactoylglutathione => Reduced glutathione + H+ + D-Lactate  (cytosol)
   Genes: gloB

9. methylglyoxal synthase (MGSA), EC 4.2.3.3
   Dihydroxyacetone phosphate => Methylglyoxal + Phosphate  (cytosol)
   Genes: mgsA